One subsystem of AGORA2 Lactococcus garvieae ATCC 49156, a genome-scale metabolic model of Lactococcus garvieae ATCC 49156, version 2.01: 17 reactions and 13 genes.
Reactions are grouped by the subsystem they have in other AGORA2 strains.

reaction | equation | compartment | EC | gene rule | PMID
Arginine deiminase | L-arginine + H2O → L-citrulline + Ammonium | cytoplasm | 3.5.3.6 | g.26658.CDS.646 or g.26658.CDS.646 | -
Carbamate kinase | ATP + CO2 + Ammonium → ADP + Carbamoyl phosphate + 2 H+ | cytoplasm | - | g.26658.CDS.365 | -
N-acetylornithine carbamoyltransferase | N(2)-acetyl-L-ornithine + Carbamoyl phosphate → N-Acetyl-L-citrulline + phosphate | cytoplasm | 2.1.3.9 | 420889.6.peg.90 | -
L-Erythro-4-Hydroxyglutamate:2-Oxoglutarate Aminotransferase | 2-Oxoglutarate + erythro-4-hydroxy-L-glutamate(1-) → 4-hydroxy-2-oxoglutarate(2-) + L-glutamate | cytoplasm | 2.6.1.1 | g.26658.CDS.933 or g.26658.CDS.1064 | -
2-dehydro-3-deoxy-phosphogluconate aldolase | 4-hydroxy-2-oxoglutarate(2-) ⇌ glyoxylate + Pyruvate | cytoplasm | 4.1.2.14 | (g.26658.CDS.768 and g.26658.CDS.768) or g.26658.CDS.768 | -
glutamate 5-kinase | ATP + L-glutamate → ADP + L-Glutamate 5-phosphate | cytoplasm | 2.7.2.11 | 420889.6.947.peg | -
Glutamate-5-semialdehyde dehydrogenase, reversible | L-Glutamate 5-phosphate + H+ + NADPH ⇌ L-Glutamate 5-semialdehyde + NADP+ + phosphate | cytoplasm | 1.2.1.41 | 420889.6.948.peg | -
ornithine transacetylase | N(2)-acetyl-L-ornithine + L-glutamate ⇌ N-acetyl-L-glutamate(2-) + Ornithine | cytoplasm | 2.3.1.35 | 420889.6.837_17.peg | -
putative succinylornthine synthesis (hypothetical reaction) | Ornithine + Succinate → H2O + N2-Succinyl-L-ornithine | cytoplasm | - | - | -
ornithine transaminase | 2-Oxoglutarate + Ornithine → L-Glutamate 5-semialdehyde + L-glutamate | cytoplasm | 2.6.1.13 | - | -
methylthioadenosine nucleosidase | 5-Methylthioadenosine + H2O → 5-Methylthio-D-ribose + Adenine | cytoplasm | 3.2.2.16 | g.26658.CDS.1305 and g.26658.CDS.1305 | -
L-ProlineNADP+ 5-oxidoreductase | NADP+ + L-proline ⇌ 1-Pyrroline-5-carboxylate + 2 H+ + NADPH | cytoplasm | 1.5.1.2 | 420889.6.peg.1594 | -
L-ProlineNAD+ 5-Oxidoreductase | NAD+ + L-proline → 1-Pyrroline-5-carboxylate + 2 H+ + NADH | cytoplasm | 1.5.1.2, 1.5.99.8 | g.26658.CDS.1764 | -
Succinylarginine dihydrolase | 2 H2O + 2 H+ + N2-Succinyl-L-arginine → CO2 + 2 Ammonium + N2-Succinyl-L-ornithine | cytoplasm | 2.6.1.69 | g.26658.CDS.646 | -
Spermidine acetyltransferase | Acetyl-CoA + Spermidine → N(1)-acetylspermidinium(2+) + CoA + H+ | cytoplasm | 2.3.1.57 | g.26658.CDS.1199 | -
Spermidine acetyltransferase (N8) | Acetyl-CoA + Spermidine → CoA + H+ + N(8)-acetylspermidinium(2+) | cytoplasm | 2.3.1.57, 2.6.1.29 | g.26658.CDS.1199 | -
N-succinyl-L-citrulline desuccinylase (spontaneous) | H2O + N-succinyl-L-citrulline → L-citrulline + H+ + Succinate | cytoplasm | - | - | -

Genes: 420889.6.peg.90, g.26658.CDS.646, g.26658.CDS.365, g.26658.CDS.768, g.26658.CDS.933, g.26658.CDS.1064, 420889.6.948.peg, 420889.6.947.peg, g.26658.CDS.1305, 420889.6.837_17.peg, 420889.6.peg.1594, g.26658.CDS.1764, g.26658.CDS.1199

Subsystem: Arginine and proline metabolism